One subsystem of Path2Models BMID000000141974, a genome-scale metabolic model of Tolumonas auensis (strain DSM 9187 / TA4): 24 reactions and 47 genes.
The model assigns no subsystems; reactions are grouped by the KEGG pathway of their KEGG reaction, so a group may be only a fragment of its pathway. Arrows are two-way because the pipeline did not curate directions.

1. 10-Formyltetrahydrofolate:L-methionyl-tRNA N-formyltransferase, EC 2.1.2.9
   (6S)-5,6,7,8-tetrahydrofolate + N-formylmethionyl-tRNA(fMet) ⇌ 10-formyltetrahydrofolate(2-) + Met-tRNA(Met)  (intracellular)
   Genes: Tola_0152
   KEGG R03940

2. L-Methionine:tRNAMet ligase (AMP-forming), EC 6.1.1.10
   H(+) + diphosphate(3-) + AMP + Met-tRNA(Met) ⇌ ATP + L-methionine zwitterion + tRNA(Met)  (intracellular)
   Genes: Tola_1531 or MetaCyc_GHEF_1582_MONOMER
   KEGG R03659

3. L-Cysteine:tRNA(Cys) ligase (AMP-forming), EC 6.1.1.16
   H(+) + ATP + L-cysteine zwitterion + tRNA(Cys) ⇌ diphosphate(3-) + AMP + L-cysteinyl-tRNA(Cys)  (intracellular)
   Genes: Tola_1918 or MetaCyc_GHEF_1981_MONOMER
   KEGG R03650

4. L-glutamate:tRNA(Glu) ligase (AMP-forming), EC 6.1.1.17, 6.1.1.24
   ATP + L-glutamate + tRNA(Glu) ⇌ diphosphate(3-) + AMP + L-glutamyl-tRNA(Glu)  (intracellular)
   Genes: Tola_2357 or MetaCyc_GHEF_2432_MONOMER or MetaCyc_GHEF_2367_MONOMER
   KEGG R05578

5. Glu-tRNA(Gln):L-glutamine amido-ligase(ADP-forming), EC 6.3.5.7
   H2O + ATP + L-glutamine zwitterion + L-glutamyl-tRNA(Glu) ⇌ 2 H(+) + ADP + L-glutamate + Gln-tRNA(Gln) + phosphate  (intracellular)
   Genes: Tola_1958
   KEGG R03905

6. L-Glutamine:tRNA(Gln) ligase (AMP-forming), EC 6.1.1.18
   H(+) + diphosphate(3-) + AMP + Gln-tRNA(Gln) ⇌ ATP + L-glutamine zwitterion + tRNA(Gln)  (intracellular)
   Genes: Tola_2134 or MetaCyc_GHEF_2200_MONOMER
   KEGG R03652

7. Asp-tRNA(Asn):L-glutamine amido-ligase (ADP-forming), EC 6.3.5.6
   H2O + ATP + L-glutamine zwitterion + L-aspartyl-tRNA(Asn) ⇌ 2 H(+) + ADP + L-glutamate + Asn-tRNA(Asn) + phosphate  (intracellular)
   Genes: Tola_1958
   KEGG R04212

8. L-Asparagine:tRNA(Asn) ligase (AMP-forming), EC 6.1.1.22
   H(+) + diphosphate(3-) + AMP + Asn-tRNA(Asn) ⇌ L-asparagine zwitterion + ATP + tRNA(Asn)  (intracellular)
   Genes: Tola_1092 or MetaCyc_GHEF_1131_MONOMER
   KEGG R03648

9. L-Isoleucine:tRNA(Ile) ligase (AMP-forming), EC 6.1.1.5
   H(+) + diphosphate(3-) + AMP + L-isoleucyl-tRNA(Ile) ⇌ L-isoleucine zwitterion + ATP + tRNA(Ile)  (intracellular)
   Genes: Tola_2954 or MetaCyc_GHEF_3070_MONOMER
   KEGG R03656

10. L-Histidine:tRNA(His) ligase (AMP-forming), EC 6.1.1.21
   H(+) + diphosphate(3-) + AMP + L-histidyl-tRNA(His) ⇌ L-histidine zwitterion + ATP + tRNA(His)  (intracellular)
   Genes: Tola_0889 or MetaCyc_GHEF_921_MONOMER
   KEGG R03655

11. L-Phenylalanine:tRNA(Ala) ligase (AMP-forming), EC 6.1.1.20
   H(+) + diphosphate(3-) + AMP + L-phenylalanyl-tRNA(Phe) ⇌ ATP + tRNA(Phe) + L-phenylalanine  (intracellular)
   Genes: Tola_1725 or Tola_1726 or MetaCyc_GHEF_1781_MONOMER or MetaCyc_GHEF_1782_MONOMER
   KEGG R03660

12. L-Arginine:tRNA(Arg) ligase (AMP-forming), EC 6.1.1.19
   2 H(+) + diphosphate(3-) + AMP + Arg-tRNA(Arg) ⇌ ATP + L-argininium(1+) + tRNA(Arg)  (intracellular)
   Genes: Tola_0472 or MetaCyc_GHEF_495_MONOMER
   KEGG R03646

13. glycine:tRNA(Gly) ligase (AMP-forming), EC 6.1.1.14
   H(+) + diphosphate(3-) + AMP + glycyl-tRNA(Gly) ⇌ glycine + ATP + tRNA(Gly)  (intracellular)
   Genes: Tola_0008 or Tola_0009 or MetaCyc_GHEF_8_MONOMER or MetaCyc_GHEF_9_MONOMER
   KEGG R03654

14. L-Aspartate:tRNA(Asp) ligase (AMP-forming), EC 6.1.1.12, 6.1.1.23
   ATP + L-aspartate(1-) + tRNA(Asp) ⇌ diphosphate(3-) + AMP + L-aspartyl-tRNA(Asn)  (intracellular)
   Genes: Tola_2715 or MetaCyc_GHEF_2811_MONOMER
   KEGG R05577

15. L-Serine:tRNA(Ser) ligase (AMP-forming), EC 6.1.1.11
   H(+) + diphosphate(3-) + AMP + L-seryl-tRNA(Ser) ⇌ ATP + L-serine + tRNA(Ser)  (intracellular)
   Genes: Tola_2310 or MetaCyc_GHEF_2385_MONOMER
   KEGG R03662

16. L-serine:tRNASec ligase (AMP-forming), EC 6.1.1.11
   H(+) + ATP + L-serine + tRNA(Sec) ⇌ diphosphate(3-) + AMP + L-seryl-tRNA(Sec)  (intracellular)
   Genes: Tola_2310 or MetaCyc_GHEF_2385_MONOMER
   KEGG R08218

17. L-Valine:tRNAVal ligase (AMP-forming), EC 6.1.1.9
   H(+) + diphosphate(3-) + AMP + L-valyl-tRNA(Val) ⇌ L-valine zwitterion + ATP + tRNA(Val)  (intracellular)
   Genes: Tola_0553 or MetaCyc_GHEF_577_MONOMER
   KEGG R03665

18. L-Alanine:tRNA(Ala) ligase (AMP-forming), EC 6.1.1.7
   H(+) + diphosphate(3-) + AMP + Ala-tRNA(Ala) ⇌ ATP + L-alanine zwitterion + tRNA(Ala)  (intracellular)
   Genes: Tola_2729 or MetaCyc_GHEF_2830_MONOMER
   KEGG R03038

19. L-Lysine:tRNALys ligase (AMP-forming), EC 6.1.1.6
   H(+) + ATP + L-lysinium(1+) + MNXM95609 ⇌ diphosphate(3-) + AMP + L-lysyl-tRNA(Lys)  (intracellular)
   Genes: Tola_0976 or MetaCyc_GHEF_1015_MONOMER
   KEGG R03658

20. L-Leucine:tRNA(Leu) ligase (AMP-forming), EC 6.1.1.4
   H(+) + diphosphate(3-) + AMP + Leu-tRNA(Leu) ⇌ L-leucine zwitterion + ATP + tRNA(Leu)  (intracellular)
   Genes: Tola_2823 or MetaCyc_GHEF_2934_MONOMER
   KEGG R03657

21. L-Threonine:tRNA(Thr) ligase (AMP-forming), EC 6.1.1.3
   H(+) + diphosphate(3-) + AMP + L-threonyl-tRNA(Thr) ⇌ L-threonine zwitterion + ATP + tRNA(Thr)  (intracellular)
   Genes: Tola_1730 or MetaCyc_GHEF_1786_MONOMER
   KEGG R03663

22. L-Tryptophan -tRNA(Trp) ligase (AMP-forming), EC 6.1.1.2
   H(+) + diphosphate(3-) + AMP + L-tryptophyl-tRNA(Trp) ⇌ ATP + tRNA(Trp) + L-tryptophan zwitterion  (intracellular)
   Genes: Tola_2611 or MetaCyc_GHEF_2692_MONOMER
   KEGG R03664

23. L-Tyrosine:tRNA(Tyr) ligase (AMP-forming), EC 6.1.1.1
   H(+) + diphosphate(3-) + AMP + L-tyrosyl-tRNA(Tyr) ⇌ ATP + L-tyrosine zwitterion + tRNA(Tyr)  (intracellular)
   Genes: Tola_0583 or MetaCyc_GHEF_607_MONOMER
   KEGG R02918

24. L-proline:tRNA(Pro) ligase (AMP-forming), EC 6.1.1.15
   H(+) + diphosphate(3-) + AMP + L-prolyl-tRNA(Pro) ⇌ L-proline + ATP + tRNA(Pro)  (intracellular)
   Genes: Tola_0827 or MetaCyc_GHEF_854_MONOMER
   KEGG R03661

Subsystem: Aminoacyl-tRNA biosynthesis